4B03 (sirno/niche_expansion_data): Fatty acid activation
Organism: an organism or community that the file does not name
3 reactions and 4 genes.
The model file names no subsystems; reactions are grouped by the subsystem or pathway that their identifiers have in BiGG, VMH, KEGG or MetaCyc, so a group may be only a fragment of its pathway.

- ATP + CoA + Hexadecanoate (n-C16:0) → AMP + Palmitoyl-CoA (n-C16:0CoA) + Diphosphate in the cytosol. Fatty acid  CoA ligase  hexadecanoate (EC 6.2.1.3), encoded by SEED_fig_6666666_336698_peg_1215 or SEED_fig_6666666_336698_peg_1724 or SEED_fig_6666666_336698_peg_3445 or SEED_fig_6666666_336698_peg_4033.
- ATP + CoA + Hexadecenoate (n-C16:1) → AMP + Hexadecenoyl-CoA (n-C16:1CoA) + Diphosphate in the cytosol. Fatty acid  CoA ligase  hexadecenoate, encoded by SEED_fig_6666666_336698_peg_1215 or SEED_fig_6666666_336698_peg_1724 or SEED_fig_6666666_336698_peg_3445.
- ATP + CoA + Octadecenoate (n-C18:1) → AMP + Octadecenoyl-CoA (n-C18:1CoA) + Diphosphate in the cytosol. Fatty acid  CoA ligase  octadecenoate, encoded by SEED_fig_6666666_336698_peg_1215 or SEED_fig_6666666_336698_peg_1724 or SEED_fig_6666666_336698_peg_3445.